Streptococcus_criceti_MAG_02_testmultiplegenomes (TheMEMOLab/SalmonMicrobialGenomeAtlas_SMGA): Starch and sucrose metabolism
Organism: Streptococcus criceti
14 reactions and 5 genes.

- H2O + alpha,alpha-Trehalose 6-phosphate => D-Glucose 6-phosphate + D-glucose in the cytosol. trehalose-6-phosphate hydrolase (EC 3.2.1.122, 3.2.1.93), encoded by Streptococcus_criceti_MAG_02__testmultiplegenomes.RAST.CDS.3286.
- Maltose + phosphate <=> beta D-Glucose 1-phosphate + D-glucose in the cytosol. Maltose phosphorylase, encoded by Streptococcus_criceti_MAG_02__testmultiplegenomes.RAST.CDS.1648.
- Maltose + maltotriose => D-glucose + Maltotetraose in the cytosol. Amylomaltase (maltotriose) (EC 2.4.1.25), encoded by Streptococcus_criceti_MAG_02__testmultiplegenomes.RAST.CDS.2118.
- Maltose + Maltotetraose => D-glucose + maltopentaose in the cytosol. Amylomaltase (maltotetraose) (EC 2.4.1.25), encoded by Streptococcus_criceti_MAG_02__testmultiplegenomes.RAST.CDS.2118.
- Maltose + maltopentaose => D-glucose + Maltohexaose in the cytosol. Amylomaltase (maltopentaose) (EC 2.4.1.25), encoded by Streptococcus_criceti_MAG_02__testmultiplegenomes.RAST.CDS.2118.
- Maltose + Maltohexaose => D-glucose + maltoheptaose in the cytosol. Amylomaltase (maltohexaose) (EC 2.4.1.25), encoded by Streptococcus_criceti_MAG_02__testmultiplegenomes.RAST.CDS.2118.
- maltoheptaose + phosphate <=> D-Glucose 1-phosphate + Maltohexaose in the cytosol. Maltodextrin phosphorylase (maltoheptaose) (EC 2.4.1.1), encoded by Streptococcus_criceti_MAG_02__testmultiplegenomes.RAST.CDS.1395.
- maltopentaose + phosphate <=> D-Glucose 1-phosphate + Maltotetraose in the cytosol. Maltodextrin phosphorylase (maltopentaose) (EC 2.4.1.1), encoded by Streptococcus_criceti_MAG_02__testmultiplegenomes.RAST.CDS.1648 or Streptococcus_criceti_MAG_02__testmultiplegenomes.RAST.CDS.1395.
- Maltohexaose + phosphate <=> D-Glucose 1-phosphate + maltopentaose in the cytosol. Maltodextrin phosphorylase (maltohexaose) (EC 2.4.1.1), encoded by Streptococcus_criceti_MAG_02__testmultiplegenomes.RAST.CDS.1648 or Streptococcus_criceti_MAG_02__testmultiplegenomes.RAST.CDS.1395.
- H2O + maltopentaose => D-glucose + Maltotetraose in the cytosol. Maltodextrin glucosidase (maltopentaose) (EC 3.2.1.20, 3.2.1.74), encoded by Streptococcus_criceti_MAG_02__testmultiplegenomes.RAST.CDS.845.
- Maltotetraose + phosphate => D-Glucose 1-phosphate + maltotriose in the cytosol. maltodextrin phosphorylase, encoded by Streptococcus_criceti_MAG_02__testmultiplegenomes.RAST.CDS.1648 or Streptococcus_criceti_MAG_02__testmultiplegenomes.RAST.CDS.1395.
- H2O + maltotriose => D-glucose + Maltose in the cytosol. Maltodextrin Glucosidase (Maltotriose) (EC 3.2.1.20), encoded by Streptococcus_criceti_MAG_02__testmultiplegenomes.RAST.CDS.845.
- H2O + Maltose => 2 D-glucose in the cytosol. Alpha-Glucosidase (EC 3.2.1.20), encoded by Streptococcus_criceti_MAG_02__testmultiplegenomes.RAST.CDS.845.
- H2O + Maltohexaose => D-glucose + maltopentaose in the cytosol. Maltodextrin glucosidase (maltohexaose) (EC 3.2.1.20), encoded by Streptococcus_criceti_MAG_02__testmultiplegenomes.RAST.CDS.845.

Genes: Streptococcus_criceti_MAG_02__testmultiplegenomes.RAST.CDS.2118, Streptococcus_criceti_MAG_02__testmultiplegenomes.RAST.CDS.845, Streptococcus_criceti_MAG_02__testmultiplegenomes.RAST.CDS.1648, Streptococcus_criceti_MAG_02__testmultiplegenomes.RAST.CDS.1395, Streptococcus_criceti_MAG_02__testmultiplegenomes.RAST.CDS.3286